One subsystem of GCA_003086375-draft (mjrimon/Sulfolobus-panGEM), a genome-scale metabolic model of an organism or community that the file does not name: 5 reactions and 1 gene.

1. alpha,alpha-Trehalose glucohydrolase, EC 3.2.1.28
   H2O + TRHL → 2 D-Glucose  (cytosol)
   Genes: PVU70944.1

2. D-glucose 1-epimerase, EC 5.1.3.3
   D-Glucose ⇌ beta-D-Glucose  (cytosol)

3. aldose-1-epimerase, EC 5.1.3.3
   beta D-Galactose ⇌ Galactose  (cytosol)

4. R06103, EC 3.2.1.28
   H2O + TRHL → 2 ALPHA-D-GLUCOSE  (cytosol)
   Genes: PVU70944.1

5. Trehalase, EC 3.2.1.28
   H2O + TRHL → 2 beta-D-Glucose  (cytosol)
   Genes: PVU70944.1

Subsystem: trehalose degradation VI (periplasmic)